One subsystem of Gut microbiome atlas model msp_0075, a genome-scale metabolic model of Lachnospiraceae bacterium GAM79 / [Clostridium] sp. CAG:91 & sp. 2789STDY5834873 (metagenomic species pangenome msp_0075): 20 reactions.
The model file names no subsystems; reactions are grouped by the subsystem or pathway that their identifiers have in BiGG, VMH, KEGG or MetaCyc, so a group may be only a fragment of its pathway.

1. L-Serine hydro-lyase (adding indoleglycerol-phosphate), EC 4.2.1.20
   L-Serine + indol -> H2O + L-Tryptophan  (cytosol)

2. L-Arogenate hydro-lyase (decarboxylating), EC 4.2.1.51, 4.2.1.91
   H+ + Pretyrosine -> H2O + CO2 + L-Phenylalanine  (cytosol)

3. L-Aspartate:2-oxoglutarate aminotransferase, EC 2.6.1.57, 2.6.1.78
   Oxaloacetate + Pretyrosine <-> L-Aspartate + Prephenate  (cytosol)

4. Prephenate hydro-lyase (decarboxylating), EC 4.2.1.51, 4.2.1.91
   H+ + Prephenate -> H2O + CO2 + Phenylpyruvate  (cytosol)

5. Prephenate:NAD+ oxidoreductase(decarboxylating), EC 1.3.1.12, 1.3.1.43, 1.3.1.52
   NAD + Prephenate -> NADH + CO2 + p-hydroxyphenylpyruvate  (cytosol)

6. Phosphoenolpyruvate:D-erythrose-4-phosphate, EC 2.5.1.54, 4.1.2.15
   H2O + Phosphoenolpyruvate + D-Erythrose4-phosphate -> Phosphate + H+ + DAHP  (cytosol)

7. 2-Dehydro-3-deoxy-D-arabino-heptonate 7-phosphate phosphate-lyase, EC 4.2.3.4, 4.6.1.3
   DAHP -> Phosphate + H+ + 5-Dehydroquinate  (cytosol)

8. 3-Dehydroquinate hydro-lyase, EC 4.2.1.10
   5-Dehydroquinate -> H2O + 3-Dehydroshikimate  (cytosol)

9. 3-Dehydroshikimate hydro-lyase, EC 4.2.1.-
   3-Dehydroshikimate -> H2O + Protocatechuate  (cytosol)

10. Shikimate:NADP+ 5-oxidoreductase, EC 1.1.1.25, 1.1.1.282
   NADP + Shikimate <-> NADPH + H+ + 3-Dehydroshikimate  (cytosol)

11. (1S,2R)-1-C-(indol-3-yl)glycerol 3-phosphate, EC 4.1.2.8, 4.2.1.20
   Glyceraldehyde3-phosphate + indol -> Indoleglycerol phosphate  (cytosol)

12. ATP:shikimate 3-phosphotransferase, EC 2.7.1.71
   ATP + Shikimate -> ADP + 3-phosphoshikimate  (cytosol)

13. Phosphoenolpyruvate:3-phosphoshikimate, EC 2.5.1.19
   Phosphoenolpyruvate + 3-phosphoshikimate <-> Phosphate + H+ + 5-O--1-Carboxyvinyl-3-phosphoshikimate  (cytosol)

14. 5-O-(1-Carboxyvinyl)-3-phosphoshikimate phosphate-lyase, EC 4.2.3.5
   5-O--1-Carboxyvinyl-3-phosphoshikimate -> Phosphate + H+ + Chorismate  (cytosol)

15. Chorismate pyruvate-lyase (amino-accepting), EC 4.1.3.27
   NH3 + Chorismate -> H2O + Pyruvate + H+ + Anthranilate  (cytosol)

16. N-(5-Phospho-D-ribosyl)anthranilate:pyrophosphate, EC 2.4.2.18
   Anthranilate + PRPP -> PPi + N-5-phosphoribosyl-anthranilate  (cytosol)

17. N-(5-Phospho-beta-D-ribosyl)anthranilate ketol-isomerase, EC 5.3.1.24
   N-5-phosphoribosyl-anthranilate <-> 1-(2-carboxyphenylamino)-1-deoxyribulose 5-phosphate  (cytosol)

18. 1-(2-Carboxyphenylamino)-1-deoxy-D-ribulose-5-phosphate, EC 4.1.1.48
   H+ + 1-(2-carboxyphenylamino)-1-deoxyribulose 5-phosphate -> H2O + CO2 + Indoleglycerol phosphate  (cytosol)

19. Chorismate pyruvate-lyase (amino-accepting), EC 4.1.3.27
   L-Glutamine + Chorismate -> Pyruvate + L-Glutamate + H+ + Anthranilate  (cytosol)

20. Chorismate pyruvatemutase, EC 5.4.99.5
   Chorismate -> Prephenate  (cytosol)

Subsystem: Phenylalanine, tyrosine and tryptophan biosynthesis